One subsystem of AGORA2 Pseudomonas aeruginosa PAK, a genome-scale metabolic model of Pseudomonas aeruginosa PAK, version 2.01: 6 reactions and 10 genes.
Reactions are grouped by the subsystem they have in other AGORA2 strains.

1. 1,4-beta-D-Glucan glucohydrolase, reversible, EC 3.2.1.21
   cellobiose + H2O ⇌ 2 beta D-glucose  (cytoplasm)
   Genes: Y880_RS05700

2. glycogen synthase (ADPGlc), EC 2.4.1.21
   ADP alpha-D-glucoside(2-) → ADP + Glycogen + H+  (cytoplasm)
   Genes: Y880_RS08050

3. glycogen phosphorylase
   Glycogen + phosphate → D-Glucose 1-phosphate  (cytoplasm)
   Genes: Y880_RS07935

4. maltose trehalose isomerase, EC 5.4.99.16
   Trehalose ⇌ Maltose  (cytoplasm)
   Genes: Y880_RS07980 or WP_003088929.1

5. Sucrose:sucrose 1F-beta-D-fructosyltransferase
   2 Sucrose ⇌ 1F-beta-D-Fructosylsucrose + D-glucose  (cytoplasm)
   Genes: WP_003102657.1 or Y880_RS20170 or WP_003099996.1 or Y880_RS23110

6. Alpha, Alpha-Trehalase, EC 3.2.1.28
   H2O + Trehalose → 2 D-glucose  (cytoplasm)
   Genes: Y880_RS09430

Subsystem: Starch and sucrose metabolism